Glycine, serine and threonine metabolism;Lysine biosynthesis in an organism or community that the file does not name
Subsystem of Model_iCZ946 (Fabian11lrg/CobraPy-Model-Photosynthesis), a genome-scale metabolic model of an organism or community that the file does not name. It holds 3 reactions and 2 genes.

reaction | equation | compartment | EC | gene rule | PMID
aspartate kinase | L-Aspartate + ATP → 4-Phospho-L-aspartate + ADP | chloroplast | 2.7.2.4 | maker_Scaffold_2192-snap-gene-0.25 | -
aspartate-semialdehyde dehydrogenase | 4-Phospho-L-aspartate + H+ + NADPH → L-Aspartate 4-semialdehyde + NADP+ + Phosphate | chloroplast | 1.2.1.11 | - | -
homoserine dehydrogenase | L-Aspartate 4-semialdehyde + H+ + NADPH → L-Homoserine + NADP+ | chloroplast | 1.1.1.3 | maker_Scaffold_843-augustus-gene-0.114 | -

Genes: maker_Scaffold_2192-snap-gene-0.25, maker_Scaffold_843-augustus-gene-0.114